A KEGG organism pathway
Organism: Psychrobacter sp. KH172YL61 (Prokaryotes > Bacteria > other Gammaproteobacteria > Psychrobacter)
Derived from the reference map by orthology, which does not show that the pathway is active here.

[Genes]
  PKHYL_08960: 5-formyltetrahydrofolate cyclo-ligase [K01934; EC 6.3.3.2]
  PKHYL_38630: hypothetical protein [K00287; EC 1.5.1.3]
  PKHYL_05150: hypothetical protein [K00600; EC 2.1.2.1]
  thyA (PKHYL_38190): thymidylate synthase [K00560; EC 2.1.1.45]
  PKHYL_40680: thymidylate synthase [K00560; EC 2.1.1.45]

The pathway described above: Folate transport and metabolism - Psychrobacter sp. KH172YL61
KEGG pathway pky04981
Class: Organismal Systems > Digestive system
